A KEGG organism pathway
Organism: Sulfolobus acidocaldarius Ron12/I (Prokaryotes > Archaea > Thermoproteota > Sulfolobus)
Genes are placed on KEGG's reference pathway by orthology. The organism may not use every step.
Only part of this genome's gene assignments is listed here.

Reaction sequence 1 (genes listed for only part of it):
(1) Chorismate => Anthranilate. Reaction R00985 or R00986.
(2) Anthranilate <=> N-(5-Phospho-D-ribosyl)anthranilate. N-(5-Phospho-D-ribosyl)anthranilate + Diphosphate <=> Anthranilate + 5-Phospho-alpha-D-ribose 1-diphosphate (R01073, EC 2.4.2.18). Catalysed by anthranilate phosphoribosyltransferase: trpD (SacRon12I_06925).
(3) N-(5-Phospho-D-ribosyl)anthranilate <=> 1-(2-Carboxyphenylamino)-1-deoxy-D-ribulose 5-phosphate. Reaction R03509.
(4) 1-(2-Carboxyphenylamino)-1-deoxy-D-ribulose 5-phosphate <=> Indoleglycerol phosphate. 1-(2-Carboxyphenylamino)-1-deoxy-D-ribulose 5-phosphate <=> Indoleglycerol phosphate + CO2 + H2O (R03508, EC 4.1.1.48). Catalysed by indole-3-glycerol phosphate synthase: trpC (SacRon12I_06945).
(5) Indoleglycerol phosphate <=> L-Tryptophan. L-Serine + Indoleglycerol phosphate <=> L-Tryptophan + D-Glyceraldehyde 3-phosphate + H2O (R02722, EC 4.2.1.20). Catalysed by tryptophan synthase alpha chain: trpA (SacRon12I_06920).

Further reactions:
* 2-Dehydro-3-deoxy-D-arabino-heptonate 7-phosphate => 3-Dehydroquinate. 2-Dehydro-3-deoxy-D-arabino-heptonate 7-phosphate <=> 3-Dehydroquinate + Orthophosphate (R03083, EC 4.2.3.4). Catalysed by 3-dehydroquinate synthase: aroB (SacRon12I_00880).
* 3-Dehydroquinate <=> 3-Dehydroshikimate. 3-Dehydroquinate <=> 3-Dehydroshikimate + H2O (R03084, EC 4.2.1.10). Catalysed by 3-dehydroquinate dehydratase I: SacRon12I_00905.
* Phenylpyruvate <=> L-Phenylalanine. L-Phenylalanine + 2-Oxoglutarate <=> Phenylpyruvate + L-Glutamate (R00694, EC 2.6.1.1). Catalysed by aspartate aminotransferase: SacRon12I_06950.
* 3-(4-Hydroxyphenyl)pyruvate <=> L-Tyrosine. L-Tyrosine + 2-Oxoglutarate <=> 3-(4-Hydroxyphenyl)pyruvate + L-Glutamate (R00734, EC 2.6.1.1). Catalysed by aspartate aminotransferase: SacRon12I_06950.
* Indoleglycerol phosphate <=> Indole. Indoleglycerol phosphate <=> Indole + D-Glyceraldehyde 3-phosphate (R02340, EC 4.2.1.20). Catalysed by tryptophan synthase alpha chain: trpA.
* Indole => L-Tryptophan. L-Serine + Indole <=> L-Tryptophan + H2O (R00674, EC 4.2.1.20). Catalysed by tryptophan synthase alpha chain: trpA.

Name of this pathway: Phenylalanine, tyrosine and tryptophan biosynthesis - Sulfolobus acidocaldarius Ron12/I
KEGG pathway sacr00400
Class: Metabolism > Amino acid metabolism

Modules complete in this genome:
* Tryptophan biosynthesis, chorismate => tryptophan (M00023)
